1293598.4 (emmamglass/ProbioticsAndWomensHealth): Carbon fixation in photosynthetic organisms
Organism: Lacticaseibacillus saniviri JCM 17471 = DSM 24301
3 reactions and 3 genes.
The model file names no subsystems; reactions are grouped by the subsystem or pathway that their identifiers have in BiGG, VMH, KEGG or MetaCyc, so a group may be only a fragment of its pathway.
The model names genes by KEGG entries, such as apv:Apar_0129. These are probably homologs, not this organism's own genes.

- D-fructose-6-phosphate + Glyceraldehyde3-phosphate ⇌ D-Erythrose4-phosphate + D-Xylulose5-phosphate in the cytosol. Transketolase, Putative (EC 2.2.1.1), encoded by apv:Apar_0129.
- Glycerone-phosphate + D-Erythrose4-phosphate ⇌ Sedoheptulose 1,7-bisphosphate in the cytosol. Sedoheptulose 1,7-Bisphosphate D-Glyceraldehyde-3-Phosphate-Lyase (EC 4.1.2.-, 4.1.2.13), encoded by lca:LSEI_0432.
- 6-O-phosphonato-beta-D-fructofuranose + Phosphate → H2O + Acetylphosphate + D-Erythrose4-phosphate in the cytosol. D-fructose-6-phosphate D-erythrose-4-phosphate-lyase (adding phosphate, acetyl-phosphate-forming) (EC 4.1.2.22), encoded by lrh:LGG_00200.

Genes: apv:Apar_0129, lca:LSEI_0432, lrh:LGG_00200